One subsystem of Generated from BioCyc Pathway/Genome Database (bernardnguyen/RetSynth), a genome-scale metabolic model of an organism or community that the file does not name: 4 reactions and 4 genes.

1. RXN-10840, EC 3.1.1.-
   N-acetyl-phosphinothricin tripeptide + H2O -> bialaphos + acetate  (CCO-CYTOSOL)
   Genes: G-11495

2. RXN-10839, EC 2.1.1.326
   N-acetyl-demethylphosphinothricin tripeptide + 2 S-adenosyl-L-methionine + a reduced electron acceptor -> N-acetyl-phosphinothricin tripeptide + 5'-deoxyadenosine + L-methionine + S-adenosyl-L-homocysteine + 2 H+ + an oxidized electron acceptor  (CCO-CYTOSOL)
   Genes: G-11494

3. RXN-17193, EC 2.3.1.-
   N-acetyl demethylphosphinothricinyl-L-alanyl-[PhsB non-ribosomal peptide synthase] + L-alanine + a PhsC non-ribosomal peptide synthase + ATP -> N-acetyl demethylphosphinothricinyl-L-alanyl-L-alanyl-[PhsC non-ribosomal peptide synthase] + AMP + diphosphate + a PhsB non-ribosomal peptide synthase + H+  (CCO-CYTOSOL)
   Genes: G-11500

4. RXN-17194, EC 3.1.2.-
   N-acetyl demethylphosphinothricinyl-L-alanyl-L-alanyl-[PhsC non-ribosomal peptide synthase] + H2O -> N-acetyl-demethylphosphinothricin tripeptide + a PhsC non-ribosomal peptide synthase + H+  (CCO-CYTOSOL)
   Genes: G-44319

Genes: G-11495, G-11494, G-11500, G-44319

Subsystem: phosphinothricin tripeptide biosynthesis